2016_06_29_EIs (marichards/methanococcus): Coenzyme A Biosynthesis
Organism: an organism or community that the file does not name
9 reactions and 7 genes.

- H+ + L-Aspartate → CO2 + beta-Alanine in the cytosol. L-Aspartate 1-carboxy-lyase (EC 4.1.1.11, 4.1.1.15), no gene assigned.
- ATP + Pantoate + beta-Alanine → PPi + AMP + PAN in the cytosol. (R)-Pantoate:beta-alanine ligase (AMP-forming) (EC 6.3.2.1), encoded by MMP0087.
- ATP + PAN ⇌ ADP + 4-phosphopantothenate in the cytosol. ATP:pantothenate 4'-phosphotransferase (EC 2.7.1.33), encoded by MMP0398.
- CTP + L-Cysteine + 4-phosphopantothenate → CMP + PPi + (R)-4'-Phosphopantothenoyl-L-cysteine in the cytosol. phosphopantothenate-cysteine ligase (EC 6.3.2.5), encoded by MMP0204 or MMP1606.
- H+ + (R)-4'-Phosphopantothenoyl-L-cysteine → CO2 + Phosphopantetheine in the cytosol. N-[(R)-4'-Phosphopantothenoyl]-L-cysteine carboxy-lyase (EC 4.1.1.36), encoded by (MMP0204 or MMP1606) and (MMP0204 or MMP1606).
- ATP + Phosphopantetheine ⇌ PPi + Dephospho-CoA in the cytosol. ATP:pantetheine-4'-phosphate adenylyltransferase (EC 2.7.7.3), encoded by MMP1093.
- ATP + Dephospho-CoA → CoA + ADP in the cytosol. ATP:dephospho-CoA 3'-phosphotransferase (EC 2.7.1.24), encoded by MMP1071 or MMP1282.
- ATP + L-Cysteine + 4-phosphopantothenate → PPi + (R)-4'-Phosphopantothenoyl-L-cysteine + AMP in the cytosol. (R)-4'-Phosphopantothenate:L-cysteine ligase (EC 6.3.2.5), encoded by MMP0204 or MMP1606.
- H2O + 3-Methyl-2-oxobutanoate + 5,10-Methylenetetrahydromethanopterin ⇌ H4MPT + 2-Dehydropantoate in the cytosol. 5,10-Methylenetetrahydromethanopterin 3-Methyl-2-oxobutanoate methyltransferase, no gene assigned.

Genes: MMP1071, MMP1282, MMP0204, MMP1606, MMP0398, MMP1093, MMP0087